AGORA2 Escherichia coli 2730350: Exchange/demand reaction
Organism: Escherichia coli 2730350
586 reactions and 116 genes.

- ATP + H2O => ADP + H+ + phosphate in the cytosol. Demand for ATP, Cytosolic, no gene assigned. MetaNetX MNXR892.
- => DNA replication in the cytosol. DNA replication, encoded by unknown genes and EC2730350_RS19095 and EC2730350_RS15545 and EC2730350_RS12230 and EC2730350_RS15610 and EC2730350_RS00850 and EC2730350_RS02210 and EC2730350_RS03070 and (EC2730350_RS19100 or WP_000059111.1) and unknown gene and (EC2730350_RS15800 or WP_000918827.1) and unknown gene and EC2730350_RS20360 and (WP_000072067.1 or EC2730350_RS19085) and (WP_000290828.1 or EC2730350_RS24130 or EC2730350_RS21060 or EC2730350_RS26510 or EC2730350_RS22550) and unknown gene and EC2730350_RS05845 and unknown genes and (EC2730350_RS06665 or WP_001391746.1) and EC2730350_RS19655 and (EC2730350_RS11375 or WP_001281242.1).
- => Protein biosynthesis in the cytosol. Protein biosynthesis, encoded by EC2730350_RS17220 and EC2730350_RS17270 and EC2730350_RS17290 and EC2730350_RS12740 and EC2730350_RS18715 and EC2730350_RS09555 and EC2730350_RS00775 and EC2730350_RS16555 and EC2730350_RS17265 and (EC2730350_RS01250 or EC2730350_RS17200) and EC2730350_RS17275 and EC2730350_RS17215 and EC2730350_RS13235 and EC2730350_RS00055 and EC2730350_RS05795 and EC2730350_RS04555 and EC2730350_RS17255 and EC2730350_RS17190 and EC2730350_RS17300 and (EC2730350_RS17140 or WP_000004454.1) and EC2730350_RS17305 and EC2730350_RS04825 and EC2730350_RS17175 and EC2730350_RS13250 and EC2730350_RS09605 and EC2730350_RS17195 and EC2730350_RS17210 and EC2730350_RS20610 and EC2730350_RS17225 and (EC2730350_RS14690 or EC2730350_RS21450) and EC2730350_RS21970 and unknown gene and EC2730350_RS13605 and EC2730350_RS00040 and EC2730350_RS15930 and EC2730350_RS18720 and unknown gene and EC2730350_RS21960 and EC2730350_RS18290 and EC2730350_RS10770 and (EC2730350_RS01255 or EC2730350_RS20365) and EC2730350_RS08670 and EC2730350_RS08245 and EC2730350_RS22290 and unknown gene and EC2730350_RS12160 and EC2730350_RS16855 and EC2730350_RS20605 and (EC2730350_RS08655 or EC2730350_RS23965) and EC2730350_RS17260 and EC2730350_RS15935 and EC2730350_RS17375 and EC2730350_RS03080 and EC2730350_RS08645 and EC2730350_RS08640 and EC2730350_RS17250 and EC2730350_RS17230 and EC2730350_RS17185 and EC2730350_RS16655 and EC2730350_RS20615 and unknown gene and EC2730350_RS15795 and EC2730350_RS02470 and EC2730350_RS17235 and EC2730350_RS17295 and EC2730350_RS16660 and EC2730350_RS17310 and EC2730350_RS00870 and EC2730350_RS19105 and EC2730350_RS17245 and EC2730350_RS21975 and EC2730350_RS17240 and EC2730350_RS17280 and EC2730350_RS17285 and EC2730350_RS08660 and EC2730350_RS18285 and EC2730350_RS16850.
- => RNA transcription in the cytosol. RNA transcription, encoded by unknown gene and EC2730350_RS15750 and EC2730350_RS17180 and (WP_024169507.1 or EC2730350_RS19110) and EC2730350_RS13020 and EC2730350_RS20625 and unknown gene and (WP_001031057.1 or EC2730350_RS16575) and EC2730350_RS11835 and EC2730350_RS20620 and EC2730350_RS13240 and unknown gene and (WP_000437375.1 or EC2730350_RS15805).
Boundary reactions, cytosol, leaves the system: 4-Hydroxy-benzyl alcohol; 5-deoxyribose; 5-Methylthio-D-ribose; S-Adenosyl-4-methylthio-2-oxobutanoate; glycolaldehyde; Hydroquinone; Sodium; Biotin; 5-Deoxyadenosine; glycine betaine; KDO(2)-lipid IV(A) with laurate; [ThiS protein].
Boundary reactions, cytosol, both ways: 4,5-dihydroxy-2,3-pentanedione; Produced biomass; Peptidoglycan polymer (n-1 subunits); 5,6-Dimethylbenzimidazole; Sulfur; Thiocarboxy-[ThiS protein].
Boundary reactions, extracellular space, both ways: 1,5-Diaminopentane; 1-hydroxy S-ibuprofen; 1-hydroxy S-ibuprofen-glucuronide; 1-OH-midazolam-glucuronide; 1-OH-midazolam; 2-Dehydro-3-deoxy-D-gluconate; 2-Demethylmenaquinone 8; 2-hydroxy-atorvastatin-acid / ortho-hydroxy-atorvastatin acid; 2-hydroxy-atorvastatin-acyl-glucuronide; 2-hydroxy-atorvastatin-lactone / ortho-hydroxy-atorvastatin lactone; 2-hydroxy-atorvastatin-lactone-glucuronide; 2-hydroxy-S-ibuprofen; 2-hydroxy S-ibuprofen-glucuronide; 2-Hydroxyphenylacetate; 2-Oxobutanoate; 2-Hydroxycarbamazepine; 2-Hydroxy Carbamazepine Glucuronide; 2-Hydroxymetronidazole; 2-Hydroxymetronidazole Glucuronide; L-dopa; 3-hydroxy S-ibuprofen; 3-hydroxy S-ibuprofen-glucuronide; 3-methoxy-acetaminophen; 3-Hydroxycarbamazepine; 3-Hydroxy Carbamazepine Glucuronide; 3-Hydroxydesloratadine; 3-Hydroxydesloratadine Glucuronide; 3-Hydroxy N-Desethylamiodarone (3-Hydroxy_MDEA) (M8); 3-Hydroxy N-Desethylamiodarone Glucuronide (3-Hydroxy_MDEA_Glc) (M15); 3-Hydroxymorphinan; 3-Hydroxymorphinan O-Glucuronide; 4-Aminobutanoate; 4-Aminobenzoate; 4-Dehydroxytempol; 4-Dehydroxytempol 1-O-Glucuronide; 4-OH-midazolam-glucuronide; (4-hydroxyphenyl)acetaldehyde; 4-Hydroxydiclofenac; 4-Hydroxydiclofenac Glucuronide; 4-Hydroxybenzyl Ketoprofen; 4-Hydroxybenzyl Ketoprofen Glucuronide; 4-Hydroxy Levamisole (M1); 4-Hydroxy Levamisole Glucuronide; 4-Hydroxymethamphetamine; 4-Hydroxymethamphetamine Glucuronide; 4-Hydroxypropanolol; 4-Hydroxypropranolol Glucuronide; 4-Hydroxytriazolam; 4-Hydroxy Triazolam Glucuronide; 4-Hydroxyvoriconazole; 4-Hydroxyvoriconazole Glucuronide; 4-OH-midazolam; 5-Aminosalicylic Acid (Mesalamine); 5-Fluorouracil; 5-Methyltetrahydrofolate; 5-Hydroxy-Sulfapyridine; 5-Hydroxy-Sulfapyridine-O-Glucuronide; 5-hydroxy-fluvastatin; 5-hydroxy-fluvastatin-glucuronide; 6-beta-OH-gliclazide; 6-beta-OH-gliclazide-glucuronide; 6-hydroxy-fluvastatin; 6-hydroxy-fluvastatin-glucuronide; 7-Aminoclonazepam; 7-beta-OH-gliclazide; 7-beta-OH-gliclazide-glucuronide; 7-Dehydrochenodeoxycholate; 3alpha,12alpha-Dihydroxy-7-oxo-5beta-cholanate; 7-hydroxy-Efavirenz; 7-hydroxy-Efavirenz Glucuronide; 8,14-Dihydroxyefavirenz; 8,14-Dihydroxyefavirenz Glucuronide; 8-hydroxy-Efavirenz; 8-hydroxy-Efavirenz Glucuronide; chenodeoxycholate; L-cysteate(1-); N-Hydroxylated Phenacetin; N-Hydroxylated Phenacetin Glucuronide; R-6-Hydroxywarfarin; R-6-Hydroxywarfarin Glucuronate; R-7-Hydroxywarfarin; R-7-Hydroxy Warfarin Glucuronate; R-8-Hydroxywarfarin; R-8-Hydroxywarfarin Glucuronate; S-4-Hydroxywarfarin; S-4-Hydroxywarfarin Glucuronate; S-6-Hydroxywarfarin; S-6-Hydroxywarfarin Glucuronate; Acetate; N-Acetyl-5-Aminosalicylic Acid; Acetyl 4-Aminobenzoylglycine; Acetyl 4-Aminobenzoylglycine Glucuronide; Acetoacetate; Acetaldehyde; N-acetyl-D-glucosamine; N-Acetylisoniazid; acetaminophen/ paracetamol; Acetaminophen Glucuronide; Acetaminophen glucuronide; Adenosine; Adenosylcobalamin; 2-Oxoglutarate; D-alanine; L-alanine; L-alanyl-L-aspartate; L-alanyl-L-glutamine; L-alanyl-L-glutamate; L-alanylglycine; L-alanyl-L-histidine; L-alanyl-L-leucine; L-alanyl-L-threonine; Allantoin; 4-Hydroxyalprazolam; 4-Hydroxyalprazolam Glucuronide; Alpha-Hydroxyalprazolam; Alpha-Hydroxyalprazolam Glucuronide; Desmethylalfentanil (AM14); Desmethylalfentanil Glucuronide (AM14 Glucuronide); AM1c (cyclosporine); AM1c-glucuronide (cyclosporine); N-(4-Hydroxyphenyl)Propanamide (AM5); N-(4-Hydroxyphenyl)Propanamide Glucuronide (AM5 Glucuronide); Desmethylnoralfentanil (AM6); Desmethylnoralfentanil Glucuronide (AM6 Glucuronide); Amiodarone; Carboxylamiodarone (M12); Carboxylamiodarone Glucuronide (M19); Amiodarone Glucuronide (M16); 4-Aminobenzoylglycine; 4-Aminobenzoylglycine Glucuronide; Oxidation Product Of M3 M6; Amantadine M6 Glucuronide; 7-Amino Nitrozepam; L-arabinose; Arbutin; L-arginine; L-asparagine; arsenite; arsenate; L-aspartate; atorvastatin-acid; atorvastatin-acyl-glucuronide / G2; atorvastatin-ether-glucuronide -G1; atorvastatin-lactone; atorvastatin-lactone-ether-glucuronide / G3; (Bis-(P-Hydroxyphenyl)-Pyridyl-2-Methane; Bis-(P-Hydroxy-Phenyl)-Pyridyl-2-Methane Glucuronide; BILR 355; BILR M10; BILR M12.
Boundary reactions, extracellular space, both ways: BILR M14; BILR M15; BILR M16; BILR M7; Bosentan; Bosentan Glucuronide; Biotin; Butyrate; butanesulfonate; benzoate; Benzoic Acid Glucuronide; Benzamide; calcium(2+); S-carboxy ibuprofen; S-carboxy ibuprofen glucuronide; Cob(I)alamin; Cob(II)alamin; Carbamazepine; Carbamazepine Glucuronide; Cadmium; CD6168; CD6168 Glucuronide; cellobiose; L-cysteinylglycine; Chloramphenicol; Chloramphenicol 3-Glucuronide; Choline; Cholate; Citrate; Chloride; Celecoxib; Carboxycelecoxib; Carboxycelecoxib Glucuronide; Celecoxib Glucuronide; Clopidogrel Carboxylic Acid; Clopidogrel Acyl-Beta-D-Glucuronide; Carbon dioxide; Co2+; L-Carnitine; cerivastatin-M1; cerivastatin-M23; cytosine; crotonobetaine; Cu2+; cerivastatin-M1-glucuronide; cerivastatin-M23-glucuronide; Cyanate; Cytidine; Clonazepam; Deaminated Amiodarone (M5); Deaminated Amiodarone Glucuronide (M14); 2-deoxyadenosine; Diclofenac; Diclofenac Acyl Glucuronide; deoxycholic acid; Deoxycytidine; Di-N-Desethylamiodarone (DDEA); Di-N-Desethylamiodarone Glucuronide Conjugate (DDEA_Glc); Desmethylastemizole; Desmethylastemozole Glucuronide; Gemcitabine; 2,2-Difluorodeoxyuridine; glycochenodeoxycholate; Deoxyguanosine; 5,6-Dihydro-5-fluorouracil; 2,3-dihydroxicinnamic acid; 3-(2,3-Dihydroxyphenyl)propanoate; Digoxin; Digoxin 16-Glucuronide; Deoxyinosine; Deleobuvir; Deleobuvir Glucuronide; Dimethylamine; Dimethyl sulfide; Dimethyl sulfoxide; 5-O-Desmethyl Donepezil; 6-O-Desmethyldonepezil; Donepezil Metabolite M11; Donepezil Metabolite M12; Donepezil Metabolite M13; Donepezil Metabolite M14; Donepezil Metabolite M9; Etravarine Dihydroxylated (M4, M5, M6); Etravarine Dihydroxylated Glucuronide; Dihydroxyvoriconazole; Dihydroxyvoriconazole Glucuronide; Dopamine; 2-deoxy-D-ribose; Deoxyuridine; Dextrorphan; Dextrorphan O-Glucuronide; Efavirenz; Efavirenz Glucuronide; Eltrombopag; Eltrombopag Glucuronide (M2); Eltrombopag M3 (Glucuronide Conjugate); Eltrombopag M4 (Glucuronide Conjugate); Estradiol c; 17beta-estradiol 3-glucosiduronic acid; Estriol c; 16-Glucuronide-estriol; Estrone cytosol; estrone 3-glucosiduronic acid; Ethanolamine; ethanesulfonate; Ethanol; Ezetimibe; Ezetimibe Glucuronide; formaldehyde; 5-Fluorocytosine; Fe2+; Fe3+; Ferrichrome; Folate; Formate; D-Fructose; D-Fructuronate; L-Fucose 1-phosphate; Fumarate; fluvastatin; fluvstatin-glucuronide; des-isopropyl-dihydro-fluvastatin-tetranor; des-isopropyl-dihydro-fluvastatin-tetranor-glucuronide; D-Glucose 6-phosphate; D-Galactose; D-Galactarate; D-Galactonate; galactitol; D-Galacturonate; D-Glucosamine; gamma-butyrobetaine; glycocholate; glucuronide-conjugate of 3-methoxy-acetaminophen; D-glucose; D-gluconate; D-glucarate(2-); D-glucuronate; L-glutamine; Galantamine; Galantamine Glucuronide; L-glutamate; Glycine; Glycyl-L-asparagine; Glycyl-L-aspartate; glycine betaine; Glycerol; Glycerol 3-phosphate; glycolate; Gly-Cys; Glycyl-L-glutamine.
Boundary reactions, extracellular space, both ways: Glycyl-L-glutamate; Glycylleucine; Glycyl-L-methionine; Glycylphenylalanine; Glycylproline; Glycyl-L-tyrosine; Gemfibrozil; Gemfibrozil 1-O-Beta-Glucuronide; Gemfibrozil M1 (4-Ring Hydroxylated Metabolite); Gemfibrozil M2 (Benzyl Alcohol Metabolite); Gemfibrozil M3 (Benzoic Acid Metabolite); M3 Glucuronide; M2 Glucuronide; M1 Glucuronide; Guanosine; glucuronide-thiomethyl-acetaminophen conjugate; proton; Hydrogen; Water; Hexadecanoate (n-C16:0); hexanesulfonate; Hg2+; L-histidine; Hesperetin; Hesperetin 3,7-Diglucuronide; Hesperetin 3-O-Glucuronide (Aglycone Of Hesperidin); Hesperetin 3-O-Sulfate; Hesperetin 3-O-Glucuronide 7-Sulfate; Hesperetin 7-O-Glucuronide (Aglycone Of Hesperidin); Hesperetin 7-O-Sulfate; Hesperetin 7-O-Glucuronide 3-Sulfate; Hypoxanthine; ibuprofen-S; ibuprofen acyl glucuronide; L-Idonate; L-isoleucine; Indomethacin; Indomethacin Glucuronide; indole-3-acetate; Indole; Inosine; Indinavir; Indanyl Glucuronide M1; Isethionic acid; Isoniazid; Isosorbide 5-Mononitrate; Isosorbide 5-Mononitrate 2-Beta-D-Glucuronide; potassium; Ketoprofen (2-(3-Benzoylphenyl)Propionic Acid); Ketoprofen Glucuronide; D-lactate; L-lactate; Lactulose; Lactose; L-leucine; Losartan-E3174/ losartan-M6; Losartan; Losartan-N1-glucuronide; Losartan-M4 (glucuronide derivative); Losartan-N2-glucuronide / Losartan-M7; L-lysine; L-malate; Maltose; Maltohexaose; maltotriose; D-Mannose; D-Mannose 6-phosphate; mannotriose (beta-1,4); Midazolam; Midazolam Glucuronide; Midazolam-Glucuronide; Melibiose; methanol; D-Methionine; L-methionine; L-methionyl-L-alanine; L-methionine-R-sulfoxide; L-Methionine Sulfoxide; magnesium; Misonidazole; Misonidazole Glucuronide; Mn2+; D-Mannitol; 3-(n-Morpholino)Propanesulfonic Acid; Menaquinone 7; Menaquinone 8; Morphine; Morphine 3-Glucuronide; Morphine 6-Glucuronide; methanesulfonate; Metronidazole; Metronidazole Beta-D-Glucuronide; Sodium; Nicotinate; Nicotinamide; Nitrosochloramphenicol; Ammonium; NMN; Nitrite; Nitrate; Nisoldipine (M5); Nisoldipine (M5) Glucuronide; Norverapamil; Norverapamil Glucuronide; Nitrazepam, Benzalin, Neozepam; O2; octadecanoate (n-C18:0); O-Desmethylepigalantamine; O-Desmethylepigalantamine Glucuronide; O-Desmethylgalantamine; O-Desmethylgalantamine Glucuronide; Etravarine Monohydroxylated (M1, M2, M3); Etravarine Monohydroxylated Glucuronide (M7); P-Hydroxyphenobarbital; Phenobarbital O-Glucuronide; Ornithine; oxalate(2-); phenylacetate; Lead; p-Cresol; L-phenylalanine; Protoheme; p-hydroxyphenylpropionic acid; 3-(3-Hydroxyphenyl)Propionate Glucuronide; Phenacetin Glucuronide; hydrogenphosphate; Pimelate; (R)-Pantothenate; Propionate; Diphosphate; Phenylpropanoate; L-proline; Probenecid; Probenecid Acyl Beta-D-Glucuronide; Prontosil; Prontosil Glucuronide; Propranolol; Propranolol Glucuronide; Paroxetine Mi; Paroxetine Mii; Paroxetine Mii Glucuronide; Paroxetine Mi Glucuronide; Putrescine; pitavastatin; pitavastatin-glucuronide; pravastatin; pravastatin glucuronide; Pyridoxamine; Pyridoxal; Pyridoxine.
Boundary reactions, extracellular space, both ways: R406; Lactam N-Glucuronide Of R406; R529; Glucuronide R529; R788 (Fostamatinib); Regorafenib; regorafenib-N-ß-glucuronide; Repaglinide; Repaglinide Acyl-Beta-D-Glucuronide; D-ribose; Riboflavin; L-Rhamnose; SKF 104557 (N-Despropyl Ropinirole); SKF 104557 Carbamyl Glucuronide; SKF 96990; SKF 96990 Glucuronide; Hydroxy Ropinirole; SKF 89124 Glucuronide; rosuvastatin; rosuvastatin-glucuronide; Salicin; Sb-611855 (Intermediate Of M3); Sb_Y (Intermediate Of M4); D-glucitol; SCH 488128; SCH 57871; SCH 57871 Glucuronide; selenate; selenite; D-serine; L-serine; Nw 1689 (N-Dealkylated Safinamide); Nw 1689 Acyl Glucuronide; Sulfathiazole; Sulfathiazole Glucuronide; Siroheme; simvastatin-acyl-glucuronide; 2-Sulfamoylacetylphenol; 2-Sulfamoylacetylphenol Glucuronide; simvastatin dihydroxy acid form; SN-38; SN38 glucuronide; sulfate; Spermidine; Sulfinpyrazone; Sulfinpyrazone Glucuronide; Sulfinpyrazone Sulfone; Sulfinpyrazone Sulfone Glucuronide; Sitagliptin; Sitagliptin M3 (Ether Glucuronide Conjugate Of A Hydroxylated Derivative); Sitagliptin M4 (N-Carbomyl Glucuronide Conjugate); Stachyose; Succinate; Sucrose; sulfoacetate; D-Tagaturonate; N-(2-Methyl-3-Chlorophenyl)-Anthranilic Acid; Taurine; taurocholate; taurochenodeoxycholate; Taurodeoxycholic acid; Troglitazone; Troglitazone Glucuronide; 5,6,7,8-Tetrahydrofolate; Thiamin; L-threonine; thiomethyl-sulphoxide-conjugate-acetaminophen; Thymidine; Tolfenamic Acid; Tolfenamic Acid 1A; Tolfenamic Acid 1B; Tolfenamic Acid 1X; Tolfenamic Acid 2; Tolfenamic Acid 2A; Tolfenamic Acid 3; Tolfenamic Acid 4; N-(2-Hydroxymethyl-3-Chlorophenyl)-Anthranilic Acid; N-(2-Hydroxymethyl-3-Chloro-4-Hydroxyphenyl)-Anthranilic Acid; N-(2-Formyl-3-Chlorophenyl) Anthranilic Acid; N-(2-Methyl-3- Chloro-4-Hydroxyphenyl)-Anthranilic Acid; Tolfenamic Acid M4A; N-(2-Methyl-3-Chloro-5-Hydroxyphenyl)-Anthranilic Acid; Tolfenamic Acid M5A; Tolfenamic Acid M5B; N-(2-Carboxy-3-Chlorophenyl)-Anthranilic Acid; N-(2-Methyl-3-Chloro-4-Metoxyphenyl)-Anthranilic Acid; Telmisartan; Telmisartan Glucuronide; trimethylamine; thiomethyl-conjugate-acetaminophen; Trimethylamine N-oxide; Tolcapone; Tolcapone N-Acetyl Amino Metabolite; Tolcapone N-Acetyl Amino Glucuronide; Tolcapone Amine Derivative; Tolcapone Amine Glucuronide; Tolcapone 3-Beta-D-Glucuronide; Tempol 1-O-Glucuronide And 4-O-Glucoside; Tempol 4-O-Glucoside; Tempol 4-O-Glucuronide; Tempol Hydroxylamine; Trehalose; L-tryptophan; thiomethyl-sulphoxide-acetaminophen-glucuronide; thiosulfate(2-); tetradecanoate (n-C14:0); L-tyrosine; uracil; Uridine; L-valine; Xanthine; xanthosine; aldehydo-D-xylose; Zinc.